A KEGG organism pathway
Organism: Mycolicibacterium smegmatis INHR2 (Prokaryotes > Bacteria > Actinomycetota > Mycolicibacterium)
Projected from a reference pathway through KEGG orthologs, so not all of it need apply to this organism.

## Reaction sequence 1
(1) Propanoyl-CoA => (S)-Methylmalonyl-CoA. ATP + Propanoyl-CoA + HCO3- <=> ADP + Orthophosphate + (S)-Methylmalonyl-CoA (R01859, EC 6.4.1.3). Catalysed by acetyl-CoA/propionyl-CoA/long-chain acyl-CoA carboxylase, biotin carboxylase, biotin carboxyl carrier protein: LI98_09010; acetyl-CoA/propionyl-CoA carboxylase carboxyl transferase subunit: LI98_21465; propionyl-CoA/long-chain acyl-CoA carboxylase carboxyl transferase subunit: LI98_09040; acyl-CoA carboxylase epsilon subunit: LI98_09035.
(2) (S)-Methylmalonyl-CoA => (R)-Methylmalonyl-CoA. (R)-Methylmalonyl-CoA <=> (S)-Methylmalonyl-CoA (R02765, EC 5.1.99.1). Catalysed by methylmalonyl-CoA/ethylmalonyl-CoA epimerase: LI98_24345.
(3) (R)-Methylmalonyl-CoA <=> Succinyl-CoA (R00833, EC 5.4.99.2). Catalysed by methylmalonyl-CoA mutase: LI98_15715, LI98_15720; methylmalonyl-CoA mutase, N-terminal domain: LI98_24150; methylmalonyl-CoA mutase, C-terminal domain: LI98_24145.

## Reaction sequence 2 (genes listed for only part of it)
(1) Acetyl-CoA + Oxaloacetate <=> Citrate. Citrate + CoA <=> Acetyl-CoA + H2O + Oxaloacetate (R00351, EC 2.3.3.1). Catalysed by citrate synthase: LI98_28055, LI98_28075, LI98_32860, LI98_20040.
(2) Citrate <=> cis-Aconitate. Citrate <=> cis-Aconitate + H2O (R01325, EC 4.2.1.3). Catalysed by aconitate hydratase: LI98_05535, acnA (LI98_15640).
(3) cis-Aconitate <=> Isocitrate. Isocitrate <=> cis-Aconitate + H2O (R01900, EC 4.2.1.3). Catalysed by aconitate hydratase: LI98_05535, acnA.
(4) Isocitrate => Glyoxylate. Isocitrate <=> Succinate + Glyoxylate (R00479, EC 4.1.3.1). Catalysed by isocitrate/methylisocitrate lyase: LI98_04525, LI98_18425.
(5) Acetyl-CoA + Glyoxylate <=> (S)-Malate. (S)-Malate + CoA <=> Acetyl-CoA + H2O + Glyoxylate (R00472, EC 2.3.3.9). Catalysed by malate synthase: LI98_18110.
(6) (S)-Malate <=> Oxaloacetate. Reaction R00342. No gene is listed for this step.

## Further reactions
  Acetyl-CoA => Acetoacetyl-CoA. 2 Acetyl-CoA <=> CoA + Acetoacetyl-CoA (R00238, EC 2.3.1.9). Catalysed by acetyl-CoA C-acetyltransferase: LI98_09465, LI98_28300, LI98_17955, LI98_27305, LI98_24340, LI98_27740, LI98_29300, LI98_10995, LI98_11075, LI98_29655, LI98_29715, LI98_01865, LI98_26085, LI98_11135.
  (R)-3-Hydroxybutanoyl-CoA => Crotonoyl-CoA. (R)-3-Hydroxybutanoyl-CoA <=> Crotonoyl-CoA + H2O (R03027, EC 4.2.1.55). Catalysed by 3-hydroxybutyryl-CoA dehydratase: LI98_20700.
  (2S)-Ethylmalonyl-CoA <=> (2R)-Ethylmalonyl-CoA (R09979, EC 5.1.99.1). Catalysed by methylmalonyl-CoA/ethylmalonyl-CoA epimerase: LI98_24345.
  2-Phosphoglycolate => Glycolate. 2-Phosphoglycolate + H2O <=> Glycolate + Orthophosphate (R01334, EC 3.1.3.18). Catalysed by phosphoglycolate phosphatase: LI98_21365, LI98_21800.
  Glycolate + Oxygen <=> Glyoxylate + Hydrogen peroxide (R00475, EC 1.1.3.15). Catalysed by glycolate dehydrogenase FAD-linked subunit: LI98_24915, LI98_01510, LI98_01870.
  Hydrogen peroxide => Oxygen. 2 Hydrogen peroxide <=> Oxygen + 2 H2O (R00009, EC 1.11.1.6). Catalysed by catalase: LI98_17355, LI98_18435, LI98_30825.
  Glycine => L-Serine. 5,10-Methylenetetrahydrofolate + Glycine + H2O <=> Tetrahydrofolate + L-Serine (R00945, EC 2.1.2.1). Catalysed by glycine hydroxymethyltransferase: LI98_25970.
  Hydroxypyruvate => D-Glycerate. D-Glycerate + NAD+ <=> Hydroxypyruvate + NADH + H+ (R01388, EC 1.1.1.26). Catalysed by glyoxylate reductase: LI98_31150.
  Glycine => Ammonia. Glycine + Tetrahydrofolate + NAD+ <=> 5,10-Methylenetetrahydrofolate + Ammonia + CO2 + NADH + H+ (R01221, EC 1.4.1.27). Catalysed by glycine cleavage system P protein (glycine dehydrogenase): LI98_18120; dihydrolipoyl dehydrogenase: LI98_04490; glycine cleavage system T protein (aminomethyltransferase): LI98_21215; glycine cleavage system H protein: LI98_18150.
  Glyoxylate => 2-Hydroxy-3-oxopropanoate. 2 Glyoxylate <=> 2-Hydroxy-3-oxopropanoate + CO2 (R00013, EC 4.1.1.47). Catalysed by tartronate-semialdehyde synthase: LI98_27075.
  Oxalate => Formate. Oxalate <=> Formate + CO2 (R00522, EC 4.1.1.2). Catalysed by oxalate decarboxylase: LI98_11220.
  Formate <=> CO2. Formate + NAD+ <=> H+ + CO2 + NADH (R00519, EC 1.17.1.9). Catalysed by formate dehydrogenase major subunit: LI98_09215, LI98_09220, LI98_00810; formate dehydrogenase iron-sulfur subunit: LI98_09210, LI98_00805; formate dehydrogenase subunit delta: LI98_00815; formate dehydrogenase subunit gamma: LI98_00800.
  Oxalyl-CoA => Formyl-CoA. Oxalyl-CoA <=> Formyl-CoA + CO2 (R01908, EC 4.1.1.8). Catalysed by oxalyl-CoA decarboxylase: LI98_00790, LI98_26195.
  2-Oxoglutarate + Glyoxylate => 2-Hydroxy-3-oxoadipate. 2-Hydroxy-3-oxoadipate + CO2 <=> 2-Oxoglutarate + Glyoxylate (R00474, EC 2.2.1.5). Catalysed by multifunctional 2-oxoglutarate metabolism enzyme: kgd (LI98_24980).
  Glycolate => Glyoxylate. Glycolate + Acceptor <=> Glyoxylate + Reduced acceptor (R00476, EC 1.1.99.14). Catalysed by glycolate dehydrogenase FAD-linked subunit: LI98_24915, LI98_01510, LI98_01870.
  Glycolate <=> Glyoxylate. Glycolate + NAD+ <=> Glyoxylate + NADH + H+ (R00717, EC 1.1.1.26). Catalysed by glyoxylate reductase: LI98_31150.
  L-Glutamate => L-Glutamine. ATP + L-Glutamate + Ammonia <=> ADP + Orthophosphate + L-Glutamine (R00253, EC 6.3.1.2). Catalysed by glutamine synthetase: LI98_19025, LI98_33090, LI98_05550, LI98_21275, LI98_21295, LI98_30965, LI98_26570, LI98_12920, LI98_17735.
  Hydroxypyruvate <=> 2-Hydroxy-3-oxopropanoate (R01394, EC 5.3.1.22). Catalysed by hydroxypyruvate isomerase: LI98_23025, LI98_27085.
  D-Glycerate <=> 2-Hydroxy-3-oxopropanoate. D-Glycerate + NAD+ <=> 2-Hydroxy-3-oxopropanoate + NADH + H+ (R01745, EC 1.1.1.60). Catalysed by 2-hydroxy-3-oxopropionate reductase: LI98_27080.
  D-Glycerate <=> 2-Hydroxy-3-oxopropanoate. D-Glycerate + NADP+ <=> 2-Hydroxy-3-oxopropanoate + NADPH + H+ (R01747, EC 1.1.1.60). Catalysed by 2-hydroxy-3-oxopropionate reductase: LI98_27080.
  D-Glycerate => 2-Phospho-D-glycerate. D-Glycerate + ATP <=> 2-Phospho-D-glycerate + ADP (R08572, EC 2.7.1.165). Catalysed by glycerate 2-kinase: LI98_12590.
  Acetate => Acetyl-CoA. ATP + Acetate + CoA <=> AMP + Diphosphate + Acetyl-CoA (R00235, EC 6.2.1.1). Catalysed by acetyl-CoA synthetase: LI98_27950, LI98_03560, LI98_19810, LI98_30565.
  4-Hydroxy-2-oxoglutarate <=> Pyruvate + Glyoxylate (R00470, EC 4.1.3.42). Catalysed by 2-dehydro-3-deoxyphosphogluconate aldolase / (4S)-4-hydroxy-2-oxoglutarate aldolase: LI98_18830, LI98_01565.
  N-Formylderivatives => Formate. Formamide + H2O <=> Formate + Ammonia (R00524, EC 3.5.1.49). Catalysed by formamidase: LI98_02395, amiF (LI98_16945), LI98_21640, LI98_26385.
  N-Formylderivatives => Formate. 10-Formyltetrahydrofolate + H2O <=> Formate + Tetrahydrofolate (R00944, EC 3.5.1.10). Catalysed by formyltetrahydrofolate deformylase: LI98_10960.
  meso-Tartaric acid <=> 2-Hydroxy-3-oxosuccinate. meso-Tartaric acid + NAD+ <=> 2-Hydroxy-3-oxosuccinate + NADH + H+ (R02545, EC 1.1.1.93). Catalysed by tartrate dehydrogenase/decarboxylase / D-malate dehydrogenase: LI98_09910.
  (R,R)-Tartaric acid <=> 2-Hydroxy-3-oxosuccinate. (R,R)-Tartaric acid + NAD+ <=> 2-Hydroxy-3-oxosuccinate + NADH + H+ (R06180, EC 1.1.1.93). Catalysed by tartrate dehydrogenase/decarboxylase / D-malate dehydrogenase: LI98_09910.

The pathway described above: Glyoxylate and dicarboxylate metabolism - Mycolicibacterium smegmatis INHR2
KEGG pathway msh00630
Class: Metabolism > Carbohydrate metabolism

## Modules complete in this genome
  Propanoyl-CoA metabolism, propanoyl-CoA => succinyl-CoA (M00741)
  Glycine cleavage system (M00621)
